TCA Cycle in an organism or community that the file does not name
Subsystem of CLasA4_M14 (cristalzucsd/Liberibacter), a genome-scale metabolic model of an organism or community that the file does not name. It holds 13 reactions and 16 genes.

1. Fumarase (FUM), EC 4.2.1.2
   H2O + Fumarate <-> L-Malate  (cytosol)
   Genes: VBICanLib130745_0132 or VBICanLib130745_0299

2. Malate dehydrogenase (MDH), EC 1.1.1.299, 1.1.1.37
   Nicotinamide adenine dinucleotide + L-Malate <-> H+ + Nicotinamide adenine dinucleotide - reduced + Oxaloacetate  (cytosol)
   Genes: VBICanLib130745_0997

3. Citrate synthase (CS), EC 2.3.3.1, 2.3.3.16, 2.3.3.3
   H2O + Acetyl-CoA + Oxaloacetate -> H+ + Coenzyme A + Citrate  (cytosol)
   Genes: VBICanLib130745_0243 and VBICanLib130745_0244

4. Aconitate hydratase (ACONT), EC 4.2.1.3
   Citrate <-> Isocitrate  (cytosol)
   Genes: VBICanLib130745_0366

5. Aconitase (half-reaction B, Isocitrate hydro-lyase) (ACONTb), EC 4.2.1.3
   H2O + Cis-Aconitate <-> Isocitrate  (cytosol)
   Genes: VBICanLib130745_0366

6. Isocitrate dehydrogenase (NADP) (ICDHyr), EC 1.1.1.42
   Nicotinamide adenine dinucleotide phosphate + Isocitrate <-> Nicotinamide adenine dinucleotide phosphate - reduced + CO2 + 2-Oxoglutarate  (cytosol)
   Genes: VBICanLib130745_0834

7. Oxoglutarate dehydrogenase (lipoamide) (AKGDa), EC 1.2.4.2
   H+ + 2-Oxoglutarate + Lipoamide <-> CO2 + S Succinyldihydrolipoamide  (cytosol)
   Genes: VBICanLib130745_1000

8. Oxoglutarate dehydrogenase (dihydrolipoamide S-succinyltransferase) (AKGDb), EC 2.3.1.61
   Coenzyme A + S Succinyldihydrolipoamide <-> Succinyl-CoA + Dihydrolipoamide  (cytosol)
   Genes: VBICanLib130745_1001

9. Pyruvate dehydrogenase (dihydrolipoamide dehydrogenase) reversible (PDHcr), EC 1.8.1, 1.8.1.4
   Nicotinamide adenine dinucleotide + Dihydrolipoamide <-> H+ + Nicotinamide adenine dinucleotide - reduced + Lipoamide  (cytosol)
   Genes: (VBICanLib130745_0569) or (VBICanLib130745_1002) or ((VBICanLib130745_1004) or (VBICanLib130745_0569)) or (VBICanLib130745_1002) or (VBICanLib130745_1004)

10. Succinyl-CoA synthetase (ADP-forming) (SUCOAS), EC 6.2.1.5
   ATP + Coenzyme A + Succinate <-> ADP + Succinyl-CoA + Phosphate  (cytosol)
   Genes: (VBICanLib130745_0998) and (VBICanLib130745_0999)

11. Isocitrate lyase (ICL), EC 4.1.3.1
   Isocitrate -> Succinate + Glyoxylate  (cytosol)
   Genes: VBICanLib130745_0396

12. Aconitase (half-reaction A, Citrate hydro-lyase) (ACONTa), EC 4.2.1.3
   Citrate <-> H2O + Cis-Aconitate  (cytosol)
   Genes: VBICanLib130745_0366

13. Pyruvate carboxylase (PC), EC 6.4.1.1
   ATP + Bicarbonate + Pyruvate -> H+ + ADP + Phosphate + Oxaloacetate  (cytosol)
   Genes: VBICanLib130745_0161

Genes: VBICanLib130745_0366, VBICanLib130745_1000, VBICanLib130745_1001, VBICanLib130745_0243, VBICanLib130745_0244, VBICanLib130745_0132, VBICanLib130745_0299, VBICanLib130745_0834, VBICanLib130745_0396, VBICanLib130745_0997, VBICanLib130745_0161, VBICanLib130745_0569, VBICanLib130745_1002, VBICanLib130745_1004, VBICanLib130745_0998, VBICanLib130745_0999